PWY-8328 in an organism or community that the file does not name
Subsystem of GCA_002925905.1 (dienerlab/2026_strain_course), a genome-scale metabolic model of an organism or community that the file does not name. It holds 3 reactions and 1 gene.

reaction | equation | compartment | EC | gene rule | PMID
rxn00175_c0: Acetate:CoA ligase (AMP-forming) | ATP + CoA + Acetate => PPi + H+ + AMP + Acetyl-CoA | cytosol | 6.2.1.1 | PRDB01000001_1_579 | -
rxn00226_c0: ATP:acetate adenylyltransferase | ATP + Acetate => PPi + Acetyl adenylate | cytosol | 6.2.1.1 | PRDB01000001_1_579 | -
rxn00176_c0: acetyl adenylate:CoA acetyltransferase | CoA + Acetyl adenylate => H+ + AMP + Acetyl-CoA | cytosol | 6.2.1.1 | PRDB01000001_1_579 | -